1118057.3 (emmamglass/ProbioticsAndWomensHealth): One carbon pool by folate
Organism: Peptoniphilus grossensis ph5
15 reactions and 11 genes.
The model file names no subsystems; reactions are grouped by the subsystem or pathway that their identifiers have in BiGG, VMH, KEGG or MetaCyc, so a group may be only a fragment of its pathway.
Gene identifiers with a prefix, such as acf:AciM339_1462, appear to be sequence matches in KEGG and can belong to other species.

1. 5-Formyltetrahydrofolate:L-glutamate N-formiminotransferase (rxn02283_c), EC 2.1.2.5
   5-Formyltetrahydrofolate + L-Glutamate → N-Formyl-L-glutamate + H+ + Tetrahydrofolate  (cytosol)
   Genes: acf:AciM339_1462 or phar:NCTC13077_00302

2. N2-Formyl-N1-(5-phospho-D-ribosyl)glycinamide formyltransferase (rxn35343_c), EC 2.1.2.2
   Tetrahydrofolate + N-Formyl-GAR + 2 H+ ⇌ 5-10-Methenyltetrahydrofolate + GAR + H2O  (cytosol)
   Genes: phar:NCTC13077_01024

3. 5-Formiminotetrahydrofolate ammonia-lyase (cyclizing) (rxn01654_c), EC 4.3.1.4
   5-Formiminotetrahydrofolate + 2 H+ ⇌ NH3 + 5-10-Methenyltetrahydrofolate  (cytosol)
   Genes: acf:AciM339_1462

4. Methenyltetrahydrofolate Cyclohydrolase (rxn35246_c), EC 3.5.4.9
   H+ + 10-Formyltetrahydrofolate ⇌ H2O + 5-10-Methenyltetrahydrofolate  (cytosol)
   Genes: lku:APS55_06450 or phar:NCTC13077_01549

5. Methylenetetrahydrofolate Dehydrogenase (Nadp+) (rxn32777_c), EC 1.5.1.5
   NADPH + 5-10-Methenyltetrahydrofolate ⇌ NADP + 5-10-Methylenetetrahydrofolate  (cytosol)
   Genes: lku:APS55_06450 or phar:NCTC13077_01549

6. 10-Formyltetrahydrofolate:L-methionyl-tRNA N-formyltransferase (rxn30128_c), EC 2.1.2.9
   L-Methionyl-tRNA + 10-Formyltetrahydrofolate ⇌ N-Formylmethionyl-tRNA + H+ + Tetrahydrofolate  (cytosol)
   Genes: eat:EAT1b_2867 or phar:NCTC13077_00762

7. 5,6,7,8-Tetrahydrofolate:Nadp+ Oxidoreductase (rxn12649_c), EC 1.5.1.3
   Folate + 2 NADPH + 2 H+ ⇌ 2 NADP + Tetrahydrofolate  (cytosol)
   Genes: phar:NCTC13077_01242

8. 5,6,7,8-tetrahydrofolate:NADP+ oxidoreductase (rxn30104_c), EC 1.5.1.3
   NADP + Tetrahydrofolate ⇌ NADPH + H+ + Dihydrofolate  (cytosol)
   Genes: phar:NCTC13077_01242

9. Dihydrofolate:NAD+ oxidoreductase (rxn01601_c), EC 1.5.1.3
   Dihydrofolate + NAD ⇌ NADH + H+ + Folate  (cytosol)
   Genes: phar:NCTC13077_01242

10. 5,6,7,8-Tetrahydrofolate:NAD+ oxidoreductase (rxn14120_c), EC 1.5.1.3
   2 NAD + Tetrahydrofolate ⇌ 2 NADH + 2 H+ + Folate  (cytosol)
   Genes: phar:NCTC13077_01242

11. Dihydrofolate:NADP+ oxidoreductase (rxn01602_c), EC 1.5.1.3
   NADP + Dihydrofolate ⇌ NADPH + H+ + Folate  (cytosol)
   Genes: phar:NCTC13077_01242

12. 5,6,7,8-Tetrahydrofolate:NAD+ oxidoreductase (rxn32434_c), EC 1.5.1.3
   NADH + H+ + Dihydrofolate ⇌ NAD + Tetrahydrofolate  (cytosol)
   Genes: phar:NCTC13077_01242

13. Formate--Tetrahydrofolate Ligase (rxn31923_c), EC 6.3.4.3
   ATP + Formate + Tetrahydrofolate ⇌ ADP + Phosphate + 10-Formyltetrahydrofolate  (cytosol)
   Genes: phar:NCTC13077_00303

14. RXN-6321 (rxn24149_c), EC 2.1.2.10
   H+ + 5-Formyltetrahydrofolate → H2O + 5-10-Methenyltetrahydrofolate  (cytosol)
   Genes: phar:NCTC13077_01354

15. 5-Formyltetrahydrofolate Cyclo-Ligase (rxn32228_c), EC 6.3.3.2
   ATP + 5-Formyltetrahydrofolate → ADP + Phosphate + 5-10-Methenyltetrahydrofolate  (cytosol)
   Genes: phar:NCTC13077_01248

Genes: phar:NCTC13077_01024, eat:EAT1b_2867, phar:NCTC13077_00762, phar:NCTC13077_01242, acf:AciM339_1462, phar:NCTC13077_00302, phar:NCTC13077_01354, lku:APS55_06450, phar:NCTC13077_01549, phar:NCTC13077_00303, phar:NCTC13077_01248